# Cardiolipin Biosynthesis CL(a-13:0/i-24:0/i-18:0/i-16:0)[rac] (SMP0494345)

Organism: Homo sapiens
Category: Metabolite Pathway / Metabolic

## Reactions among these elements
1. Dihydroxyacetone phosphate + NADH => Glycerol 3-phosphate + NAD; catalyst: Glycerol-3-phosphate dehydrogenase [NAD(+)], cytoplasmic (GPD1)
2. Anteisotridecanoyl-CoA + Glycerol 3-phosphate => Coenzyme A + LysoPA(a-13:0/0:0); catalyst: Glycerol-3-phosphate acyltransferase (GPAM)
3. LysoPA(a-13:0/0:0) + Isotetracosanoyl-CoA => PA(a-13:0/i-24:0) + Coenzyme A; catalyst: 1-Acyl-sn-glycerol-3-phosphate acyltransferase epsilon (AGPAT5)
4. Cytidine triphosphate + PA(a-13:0/i-24:0) => Pyrophosphate + CDP-DG(a-13:0/i-24:0); catalyst: Phosphatidate cytidylyltransferase 2 (CDS2)
5. CDP-DG(a-13:0/i-24:0) + Glycerol 3-phosphate => PGP(a-13:0/i-24:0) + Cytidine monophosphate; catalyst: CDP-diacylglycerol--glycerol-3-phosphate 3-phosphatidyltransferase, mitochondrial (PGS1)

## Proteins
Glycerol-3-phosphate dehydrogenase [NAD(+)], cytoplasmic (GPD1, P21695); 1-Acyl-sn-glycerol-3-phosphate acyltransferase epsilon (AGPAT5, Q9NUQ2); Phosphatidate cytidylyltransferase 2 (CDS2, O95674); CDP-diacylglycerol--glycerol-3-phosphate 3-phosphatidyltransferase, mitochondrial (PGS1, Q32NB8); Phosphatidylglycerophosphatase and protein-tyrosine phosphatase 1 (PTPMT1, Q8WUK0); Cardiolipin synthase (CRLS1, Q9UJA2); Glycerol-3-phosphate acyltransferase

## Genes in the diagram
GPAM

## Metabolites
Anteisotridecanoyl-CoA; CDP-DG(a-13:0/i-24:0); CDP-DG(i-18:0/i-16:0); Coenzyme A; Cytidine monophosphate; Cytidine triphosphate; Dihydroxyacetone phosphate; Glycerol 3-phosphate; Hydrogen Ion; Isotetracosanoyl-CoA; LysoPA(a-13:0/0:0); NAD; NADH; PA(a-13:0/i-24:0); PG(16:0/16:0); PGP(a-13:0/i-24:0); Phosphate; Pyrophosphate; Water

## Summary
Cardiolipin (CL) is an important component of the inner mitochondrial membrane where it constitutes about 20% of the total lipid composition. It is essential for the optimal function of numerous enzymes that are involved in mitochondrial energy metabolism (Wikipedia). Cardiolipin biosynthesis occurs mainly in the mitochondria, but there also exists an alternative synthesis route for CDP-diacylglycerol that takes place in the endoplasmic reticulum. This second route may supplement this pathway. All membrane-localized enzymes are coloured dark green in the image. First, dihydroxyacetone phosphate (or glycerone phosphate) from glycolysis is used by the cytosolic enzyme glycerol-3-phosphate dehydrogenase [NAD(+)] to synthesize sn-glycerol 3-phosphate. Second, the mitochondrial outer membrane enzyme glycerol-3-phosphate acyltransferase esterifies an acyl-group to the sn-1 position of sn-glycerol 3-phosphate to form 1-acyl-sn-glycerol 3-phosphate (lysophosphatidic acid or LPA). Third, the enzyme 1-acyl-sn-glycerol-3-phosphate acyltransferase converts LPA into phosphatidic acid (PA or 1,2-diacyl-sn-glycerol 3-phosphate) by esterifying an acyl-group to the sn-2 position of the glycerol backbone. PA is then transferred to the inner mitochondrial membrane to continue cardiolipin synthesis. Fourth, magnesium-dependent phosphatidate cytidylyltransferase catalyzes the conversion of PA into CDP-diacylglycerol. Fifth, CDP-diacylglycerol--glycerol-3-phosphate 3-phosphatidyltransferase synthesizes phosphatidylglycerophosphate (PGP). Sixth, phosphatidylglycerophosphatase and protein-tyrosine phosphatase dephosphorylates PGP to form phosphatidylglycerol (PG). Last, cardiolipin synthase catalyzes the synthesis of cardiolipin by transferring a phosphatidyl group from a second CDP-diacylglycerol to PG. It requires a divalent metal cation cofactor.

## References
PMID 16678169, PMID 21173190, PMID 22409430, PMID 16460752, PMID 18238778, PMID 24549054, PMID 7772607, PMID 14702039, PMID 17974005